A KEGG organism pathway
Organism: Paracoccus yeei (Prokaryotes > Bacteria > Alphaproteobacteria > Paracoccus)
Genes are placed on KEGG's reference pathway by orthology. The organism may not use every step.

## Reaction sequence 1
Step 1: Pyruvate => (S)-2-Acetolactate. (S)-2-Acetolactate + CO2 <=> 2 Pyruvate (R00226, EC 2.2.1.6). Catalysed by acetolactate synthase I/II/III large subunit: A6J80_06140, A6J80_14610; acetolactate synthase I/III small subunit: A6J80_14605.
Step 2: (S)-2-Acetolactate <=> 3-Hydroxy-3-methyl-2-oxobutanoic acid (R05071, EC 1.1.1.86). Catalysed by ketol-acid reductoisomerase: A6J80_19310.
Step 3: 3-Hydroxy-3-methyl-2-oxobutanoic acid => (R)-2,3-Dihydroxy-3-methylbutanoate. (R)-2,3-Dihydroxy-3-methylbutanoate + NADP+ <=> 3-Hydroxy-3-methyl-2-oxobutanoic acid + NADPH + H+ (R04440, EC 1.1.1.86). Catalysed by ketol-acid reductoisomerase: A6J80_19310.
Alternative to steps 2-3: (S)-2-Acetolactate => (R)-2,3-Dihydroxy-3-methylbutanoate. (R)-2,3-Dihydroxy-3-methylbutanoate + NADP+ <=> (S)-2-Acetolactate + NADPH + H+ (R04439, EC 1.1.1.86). Catalysed by ketol-acid reductoisomerase: A6J80_19310.
Step 4: (R)-2,3-Dihydroxy-3-methylbutanoate => 3-Methyl-2-oxobutanoic acid. (R)-2,3-Dihydroxy-3-methylbutanoate <=> 3-Methyl-2-oxobutanoic acid + H2O (R04441, EC 4.2.1.9). Catalysed by dihydroxy-acid dehydratase: A6J80_00465.
Step 5: 3-Methyl-2-oxobutanoic acid <=> L-Valine. L-Valine + 2-Oxoglutarate <=> 3-Methyl-2-oxobutanoic acid + L-Glutamate (R01214, EC 2.6.1.42). Catalysed by branched-chain amino acid aminotransferase: A6J80_11520, A6J80_20565.
Step 6: New starting compound: 2-Oxobutanoate => (S)-2-Aceto-2-hydroxybutanoate. Pyruvate + 2-Oxobutanoate <=> (S)-2-Aceto-2-hydroxybutanoate + CO2 (R08648, EC 2.2.1.6). Catalysed by acetolactate synthase I/II/III large subunit: A6J80_06140, A6J80_14610; acetolactate synthase I/III small subunit: A6J80_14605.
Step 7: (S)-2-Aceto-2-hydroxybutanoate <=> (R)-3-Hydroxy-3-methyl-2-oxopentanoate (R05069, EC 1.1.1.86). Catalysed by ketol-acid reductoisomerase: A6J80_19310.
Step 8: (R)-3-Hydroxy-3-methyl-2-oxopentanoate => (R)-2,3-Dihydroxy-3-methylpentanoate. (R)-2,3-Dihydroxy-3-methylpentanoate + NADP+ <=> (R)-3-Hydroxy-3-methyl-2-oxopentanoate + NADPH + H+ (R05068, EC 1.1.1.86). Catalysed by ketol-acid reductoisomerase: A6J80_19310.
Step 9: (R)-2,3-Dihydroxy-3-methylpentanoate => (S)-3-Methyl-2-oxopentanoic acid. (R)-2,3-Dihydroxy-3-methylpentanoate <=> (S)-3-Methyl-2-oxopentanoic acid + H2O (R05070, EC 4.2.1.9). Catalysed by dihydroxy-acid dehydratase: A6J80_00465.
Step 10: (S)-3-Methyl-2-oxopentanoic acid <=> L-Isoleucine. L-Isoleucine + 2-Oxoglutarate <=> (S)-3-Methyl-2-oxopentanoic acid + L-Glutamate (R02199, EC 2.6.1.42). Catalysed by branched-chain amino acid aminotransferase: A6J80_11520, A6J80_20565.

## Reaction sequence 2
Step 1: Oxaloacetate + Acetyl-CoA => Citrate. Citrate + CoA <=> Acetyl-CoA + H2O + Oxaloacetate (R00351, EC 2.3.3.1). Catalysed by citrate synthase: gltA (A6J80_04310).
Step 2: Citrate => Isocitrate. Citrate <=> cis-Aconitate + H2O (R01325, EC 4.2.1.3). Catalysed by aconitate hydratase: acnA (A6J80_14350). Then: Isocitrate <=> cis-Aconitate + H2O (R01900, EC 4.2.1.3). Catalysed by aconitate hydratase: acnA. Alternatively: Citrate <=> Isocitrate (R01324, EC 4.2.1.3). Catalysed by aconitate hydratase: acnA.
Step 3: Isocitrate => 2-Oxoglutarate. Isocitrate + NADP+ <=> Oxalosuccinate + NADPH + H+ (R01899, EC 1.1.1.42). Catalysed by isocitrate dehydrogenase: A6J80_13710. Then: Oxalosuccinate <=> 2-Oxoglutarate + CO2 (R00268, EC 1.1.1.42). Catalysed by isocitrate dehydrogenase: A6J80_13710. Alternatively: Isocitrate + NADP+ <=> 2-Oxoglutarate + CO2 + NADPH + H+ (R00267, EC 1.1.1.42). Catalysed by isocitrate dehydrogenase: A6J80_13710.

## Reaction sequence 3
Step 1: L-Glutamate => N-Acetyl-L-glutamate. Acetyl-CoA + L-Glutamate <=> CoA + N-Acetyl-L-glutamate (R00259, EC 2.3.1.1). Catalysed by glutamate N-acetyltransferase / amino-acid N-acetyltransferase: A6J80_11545; N-acetylglutamate synthase: A6J80_13645.
Step 2: N-Acetyl-L-glutamate => N-Acetyl-L-glutamate 5-phosphate. ATP + N-Acetyl-L-glutamate <=> ADP + N-Acetyl-L-glutamate 5-phosphate (R02649, EC 2.7.2.8). Catalysed by acetylglutamate kinase: argB (A6J80_13570).
Step 3: N-Acetyl-L-glutamate 5-phosphate => N-Acetyl-L-glutamate 5-semialdehyde. N-Acetyl-L-glutamate 5-semialdehyde + Orthophosphate + NADP+ <=> N-Acetyl-L-glutamate 5-phosphate + NADPH + H+ (R03443, EC 1.2.1.38). Catalysed by N-acetyl-gamma-glutamyl-phosphate reductase: argC (A6J80_08925).
Step 4: N-Acetyl-L-glutamate 5-semialdehyde => N-Acetylornithine. N-Acetylornithine + 2-Oxoglutarate <=> N-Acetyl-L-glutamate 5-semialdehyde + L-Glutamate (R02283, EC 2.6.1.11). Catalysed by acetylornithine/N-succinyldiaminopimelate aminotransferase: A6J80_07355.
Step 5: N-Acetylornithine => L-Ornithine. N-Acetylornithine + L-Glutamate <=> L-Ornithine + N-Acetyl-L-glutamate (R02282, EC 2.3.1.35). Catalysed by glutamate N-acetyltransferase / amino-acid N-acetyltransferase: A6J80_11545.

## Reaction sequence 4
Step 1: 3-Methyl-2-oxobutanoic acid + Acetyl-CoA => alpha-Isopropylmalate. alpha-Isopropylmalate + CoA <=> Acetyl-CoA + 3-Methyl-2-oxobutanoic acid + H2O (R01213, EC 2.3.3.13). Catalysed by 2-isopropylmalate synthase: A6J80_03775, A6J80_18095.
Step 2: alpha-Isopropylmalate => (2R,3S)-3-Isopropylmalate. alpha-Isopropylmalate <=> 2-Isopropylmaleate + H2O (R03968, EC 4.2.1.33). Catalysed by 3-isopropylmalate/(R)-2-methylmalate dehydratase large subunit: leuC (A6J80_12170); 3-isopropylmalate/(R)-2-methylmalate dehydratase small subunit: leuD (A6J80_12160). Then: (2R,3S)-3-Isopropylmalate <=> 2-Isopropylmaleate + H2O (R04001, EC 4.2.1.33). Catalysed by 3-isopropylmalate/(R)-2-methylmalate dehydratase large subunit: leuC; 3-isopropylmalate/(R)-2-methylmalate dehydratase small subunit: leuD.
Step 3: (2R,3S)-3-Isopropylmalate => 4-Methyl-2-oxopentanoate. (2R,3S)-3-Isopropylmalate + NAD+ <=> (2S)-2-Isopropyl-3-oxosuccinate + NADH + H+ (R04426, EC 1.1.1.85). Catalysed by 3-isopropylmalate dehydrogenase: leuB (A6J80_08130). Then: 4-Methyl-2-oxopentanoate + CO2 <=> (2S)-2-Isopropyl-3-oxosuccinate (R01652). Non-enzymatic.

## Reaction sequence 5 (genes listed for only part of it)
Step 1: Pyruvate => (R)-2-Methylmalate. Reaction R07399. No gene is listed for this step.
Step 2: (R)-2-Methylmalate => 2-Methylmaleate. (R)-2-Methylmalate <=> 2-Methylmaleate + H2O (R03896, EC 4.2.1.35). Catalysed by 3-isopropylmalate/(R)-2-methylmalate dehydratase large subunit: leuC; 3-isopropylmalate/(R)-2-methylmalate dehydratase small subunit: leuD.
Step 3: 2-Methylmaleate => D-erythro-3-Methylmalate. 2-Methylmaleate + H2O <=> D-erythro-3-Methylmalate (R03898, EC 4.2.1.35). Catalysed by 3-isopropylmalate/(R)-2-methylmalate dehydratase large subunit: leuC; 3-isopropylmalate/(R)-2-methylmalate dehydratase small subunit: leuD.
Step 4: D-erythro-3-Methylmalate => 2-Oxobutanoate. 2-Oxobutanoate + CO2 + NADH + H+ <=> D-erythro-3-Methylmalate + NAD+ (R00994, EC 1.1.1.85). Catalysed by 3-isopropylmalate dehydrogenase: leuB.

## Further reactions
L-Aspartate => 4-Phospho-L-aspartate. ATP + L-Aspartate <=> ADP + 4-Phospho-L-aspartate (R00480, EC 2.7.2.4). Catalysed by aspartate kinase: A6J80_15395.
4-Phospho-L-aspartate => L-Aspartate 4-semialdehyde. L-Aspartate 4-semialdehyde + Orthophosphate + NADP+ <=> 4-Phospho-L-aspartate + NADPH + H+ (R02291, EC 1.2.1.11). Catalysed by aspartate-semialdehyde dehydrogenase: A6J80_09410.
Links 2-Oxoglutarate + L-Phenylalanine and L-Glutamate + Phenylpyruvate. L-Phenylalanine + 2-Oxoglutarate <=> Phenylpyruvate + L-Glutamate (R00694, EC 2.6.1.1). Catalysed by aspartate aminotransferase: A6J80_16010; aspartate aminotransferase: A6J80_12475.
Links 2-Oxoglutarate + L-Tyrosine and L-Glutamate + 3-(4-Hydroxyphenyl)pyruvate. L-Tyrosine + 2-Oxoglutarate <=> 3-(4-Hydroxyphenyl)pyruvate + L-Glutamate (R00734, EC 2.6.1.1). Catalysed by aspartate aminotransferase: A6J80_16010; aspartate aminotransferase: A6J80_12475.
2-Oxoglutarate => Succinyl-CoA. 2-Oxoglutarate + CoA + NAD+ <=> Succinyl-CoA + CO2 + NADH + H+ (R08549, EC 1.2.1.105). Catalysed by 2-oxoglutarate dehydrogenase E1 component: sucA (A6J80_13260); dihydrolipoyl dehydrogenase: lpdA (A6J80_13240), lpdA (A6J80_14910); 2-oxoglutarate dehydrogenase E2 component (dihydrolipoamide succinyltransferase): A6J80_13255.
2-Oxoadipate => Glutaryl-CoA. 2-Oxoadipate + CoA + NAD+ <=> Glutaryl-CoA + CO2 + NADH + H+ (R01933, EC 1.2.1.-). Catalysed by dihydrolipoyl dehydrogenase: lpdA; 2-oxoglutarate dehydrogenase E2 component (dihydrolipoamide succinyltransferase): A6J80_13255.
Pyruvate => Acetyl-CoA. Pyruvate + CoA + NAD+ <=> Acetyl-CoA + CO2 + NADH + H+ (R00209, EC 1.2.1.104). Catalysed by pyruvate dehydrogenase E1 component subunit alpha: pdhA (A6J80_12755); pyruvate dehydrogenase E1 component subunit beta: A6J80_12750; dihydrolipoyl dehydrogenase: lpdA; pyruvate dehydrogenase E2 component (dihydrolipoyllysine-residue acetyltransferase): A6J80_12745.
3-Methyl-2-oxobutanoic acid => 2-Methylpropanoyl-CoA. 3-Methyl-2-oxobutanoic acid + CoA + NAD+ <=> 2-Methylpropanoyl-CoA + CO2 + NADH + H+ (R01210, EC 1.2.1.25). Catalysed by dihydrolipoyl dehydrogenase: lpdA.
2-Oxobutanoate <=> (S)-2-Aminobutanoate. (S)-2-Aminobutanoate + 2-Oxoglutarate <=> 2-Oxobutanoate + L-Glutamate (R10991, EC 2.6.1.42). Catalysed by branched-chain amino acid aminotransferase: A6J80_11520, A6J80_20565.
(S)-3-Methyl-2-oxopentanoic acid => (S)-2-Methylbutanoyl-CoA. (S)-3-Methyl-2-oxopentanoic acid + CoA + NAD+ <=> (S)-2-Methylbutanoyl-CoA + CO2 + NADH + H+ (R03171, EC 1.2.1.25). Catalysed by dihydrolipoyl dehydrogenase: lpdA.
Oxaloacetate <=> L-Aspartate. L-Aspartate + 2-Oxoglutarate <=> Oxaloacetate + L-Glutamate (R00355, EC 2.6.1.1). Catalysed by aspartate aminotransferase: A6J80_16010; aspartate aminotransferase: A6J80_12475.
alpha-Isopropylmalate => (2R,3S)-3-Isopropylmalate. (2R,3S)-3-Isopropylmalate <=> alpha-Isopropylmalate (R10170, EC 4.2.1.33). Catalysed by 3-isopropylmalate/(R)-2-methylmalate dehydratase large subunit: leuC; 3-isopropylmalate/(R)-2-methylmalate dehydratase small subunit: leuD.
(2R,3S)-3-Isopropylmalate => 4-Methyl-2-oxopentanoate. (2R,3S)-3-Isopropylmalate + NAD+ <=> 4-Methyl-2-oxopentanoate + CO2 + NADH + H+ (R10052, EC 1.1.1.85). Catalysed by 3-isopropylmalate dehydrogenase: leuB.
4-Methyl-2-oxopentanoate <=> L-Leucine. L-Leucine + 2-Oxoglutarate <=> 4-Methyl-2-oxopentanoate + L-Glutamate (R01090, EC 2.6.1.42). Catalysed by branched-chain amino acid aminotransferase: A6J80_11520, A6J80_20565.
4-Methyl-2-oxopentanoate => 3-Methylbutanoyl-CoA. 4-Methyl-2-oxopentanoate + CoA + NAD+ <=> 3-Methylbutanoyl-CoA + CO2 + NADH + H+ (R01651, EC 1.2.1.25). Catalysed by dihydrolipoyl dehydrogenase: lpdA.
L-Alanine <=> Pyruvate. L-Alanine + Glyoxylate <=> Pyruvate + Glycine (R00369, EC 2.6.1.44). Catalysed by alanine-glyoxylate transaminase / serine-glyoxylate transaminase / serine-pyruvate transaminase: A6J80_06650, A6J80_18870.
2-(2'-Methylthio)ethylmalic acid <=> 3-(2'-Methylthio)ethylmalic acid (R08620, EC 4.2.1.170). Catalysed by 3-isopropylmalate/(R)-2-methylmalate dehydratase large subunit: leuC.
Links 2-Oxo-5-methylthiopentanoic acid and Homomethionine. 2-Oxo-5-methylthiopentanoic acid + L-Amino acid <=> Homomethionine + 2-Oxo acid (R08622, EC 2.6.1.-). Catalysed by branched-chain amino acid aminotransferase: A6J80_11520, A6J80_20565.
2-(3'-Methylthio)propylmalic acid <=> 3-(3'-Methylthio)propylmalic acid (R08624, EC 4.2.1.170). Catalysed by 3-isopropylmalate/(R)-2-methylmalate dehydratase large subunit: leuC.
Links 2-Oxo-6-methylthiohexanoic acid and Dihomomethionine. 2-Oxo-6-methylthiohexanoic acid + L-Amino acid <=> Dihomomethionine + 2-Oxo acid (R08626, EC 2.6.1.-). Catalysed by branched-chain amino acid aminotransferase: A6J80_11520, A6J80_20565.
2-(4'-Methylthio)butylmalic acid <=> 3-(4'-Methylthio)butylmalic acid (R08628, EC 4.2.1.170). Catalysed by 3-isopropylmalate/(R)-2-methylmalate dehydratase large subunit: leuC.
2-(5'-Methylthio)pentylmalic acid <=> 3-(5'-Methylthio)pentylmalic acid (R08634, EC 4.2.1.170). Catalysed by 3-isopropylmalate/(R)-2-methylmalate dehydratase large subunit: leuC.
2-(6'-Methylthio)hexylmalic acid <=> 3-(6'-Methylthio)hexylmalic acid (R08641, EC 4.2.1.170). Catalysed by 3-isopropylmalate/(R)-2-methylmalate dehydratase large subunit: leuC.
2-(7'-Methylthio)heptylmalic acid <=> 3-(7'-Methylthio)heptylmalic acid (R08645, EC 4.2.1.170). Catalysed by 3-isopropylmalate/(R)-2-methylmalate dehydratase large subunit: leuC.

The pathway described above: 2-Oxocarboxylic acid metabolism - Paracoccus yeei
KEGG pathway pye01210
Class: Pathway map

2-Oxocarboxylic acids, also called 2-oxo acids and alpha-keto acids, are the most elementary set of metabolites that includes pyruvate (2-oxopropanoate), 2-oxobutanoate, oxaloacetate (2-oxosuccinate) and 2-oxoglutarate. This diagram illustrates the architecture of chain extension and modification reaction modules for 2-oxocarboxylic acids. The chain extension module RM001 is a tricarboxylic pathway where acetyl-CoA derived carbon is used to extend the chain length by one. The chain modification modules RM002 (including RM032) and RM033, together with a reductive amination step (RC00006 or RC00036), generate basic and branched-chain amino acids, respectively. The modification module RM030 is used in the biosynthesis of glucosinolates, a class of plant secondary metabolites, for conversion to oxime followed by addition of thio-glucose moiety. Furthermore, the chain extension from 2-oxoadipate to 2-oxosuberate is followed by coenzyme B biosynthesis in methonogenic archaea.

## Modules complete in this genome
Valine/isoleucine biosynthesis, pyruvate => valine / 2-oxobutanoate => isoleucine (M00019)
Ornithine biosynthesis, glutamate => ornithine (M00028)
Citrate cycle, first carbon oxidation, oxaloacetate => 2-oxoglutarate (M00010)
Citrate cycle, second carbon oxidation, 2-oxoglutarate => oxaloacetate (M00011)
Leucine biosynthesis, 2-oxoisovalerate => 2-oxoisocaproate (M00432)
Pyruvate oxidation, pyruvate => acetyl-CoA (M00307)
